Valine, leucine and isoleucine biosynthesis in Shewanella baltica
Subsystem of Shewanella_baltica_S14_bc11_testmultiplegenomes (TheMEMOLab/SalmonMicrobialGenomeAtlas_SMGA), a genome-scale metabolic model of Shewanella baltica. It holds 11 reactions and 11 genes.
The model file names no subsystems; reactions are grouped by the subsystem or pathway that their identifiers have in BiGG, VMH, KEGG or MetaCyc, so a group may be only a fragment of its pathway.

- CO2 + NADH + 2-Oxobutanoate <=> NAD+ + D-erythro-3-Methylmalate in the cytosol. 2R 3S 3 methylmalate NAD plus oxidoreductase (EC 1.1.1.85), encoded by Shewanella_baltica_S14_bc11__testmultiplegenomes.RAST.CDS.4183.
- H2O + Acetyl-CoA + 3-Methyl-2-oxobutanoate => H+ + CoA + 3-Carboxy-3-hydroxy-4-methylpentanoate in the cytosol. acetyl CoA 3 methyl 2 oxobutanoate C acetyltransferase thioester hydrolysing carboxymethyl forming (EC 2.3.3.13, 4.1.3.12), encoded by Shewanella_baltica_S14_bc11__testmultiplegenomes.RAST.CDS.4184.
- 3-Carboxy-3-hydroxy-4-methylpentanoate <=> H2O + 2-Isopropylmaleate in the cytosol. 2 Isopropylmalate hydro lyase (EC 4.2.1.33), encoded by Shewanella_baltica_S14_bc11__testmultiplegenomes.RAST.CDS.4181 or (Shewanella_baltica_S14_bc11__testmultiplegenomes.RAST.CDS.4182 and Shewanella_baltica_S14_bc11__testmultiplegenomes.RAST.CDS.4181) or Shewanella_baltica_S14_bc11__testmultiplegenomes.RAST.CDS.4182.
- 3-Carboxy-2-hydroxy-4-methylpentanoate <=> H2O + 2-Isopropylmaleate in the cytosol. 3 Isopropylmalate hydro lyase (EC 4.2.1.33), encoded by Shewanella_baltica_S14_bc11__testmultiplegenomes.RAST.CDS.4181 or (Shewanella_baltica_S14_bc11__testmultiplegenomes.RAST.CDS.4181 and Shewanella_baltica_S14_bc11__testmultiplegenomes.RAST.CDS.4182) or Shewanella_baltica_S14_bc11__testmultiplegenomes.RAST.CDS.4182.
- H2O + NAD+ + L-Isoleucine <=> H+ + Ammonium + NADH + (S)-3-Methyl-2-oxopentanoate in the cytosol. L Isoleucine NAD plus oxidoreductasedeaminating (EC 1.4.1.9), encoded by Shewanella_baltica_S14_bc11__testmultiplegenomes.RAST.CDS.1957.
- NAD+ + 3-Carboxy-2-hydroxy-4-methylpentanoate <=> H+ + NADH + 3-Carboxy-4-methyl-2-oxopentanoate in the cytosol. 3 Isopropylmalate NAD plus oxidoreductase (EC 1.1.1.85), encoded by Shewanella_baltica_S14_bc11__testmultiplegenomes.RAST.CDS.4183.
- H+ + 3-Carboxy-4-methyl-2-oxopentanoate => CO2 + 4-Methyl-2-oxopentanoate in the cytosol. R01652, encoded by unknown gene.
- NADP+ + (R)-2,3-Dihydroxy-3-methylbutanoate <=> H+ + NADPH + 2-Oxo-3-hydroxyisovalerate in the cytosol. 2 3 Dihydroxy 3 methylbutanoate NADP plus oxidoreductase isomerizing (EC 1.1.1.86), encoded by Shewanella_baltica_S14_bc11__testmultiplegenomes.RAST.CDS.358.
- NADP+ + (R)-2,3-Dihydroxy-3-methylpentanoate <=> H+ + NADPH + (R)-3-Hydroxy-3-methyl-2-oxopentanoate in the cytosol. 2 3 Dihydroxy 3 methylpentanoate NADP plus oxidoreductase isomerizing (EC 1.1.1.86), encoded by Shewanella_baltica_S14_bc11__testmultiplegenomes.RAST.CDS.358.
- (R)-2,3-Dihydroxy-3-methylpentanoate => H2O + (S)-3-Methyl-2-oxopentanoate in the cytosol. 2 3 Dihydroxy 3 methylpentanoate hydro lyase (EC 4.2.1.9), encoded by Shewanella_baltica_S14_bc11__testmultiplegenomes.RAST.CDS.361.
- H+ + Pyruvate + 2-Oxobutanoate => CO2 + (S)-2-Aceto-2-hydroxybutanoate in the cytosol. pyruvate 2 oxobutanoate acetaldehydetransferase decarboxylating (EC 2.2.1.6), encoded by (Shewanella_baltica_S14_bc11__testmultiplegenomes.RAST.CDS.359 or Shewanella_baltica_S14_bc11__testmultiplegenomes.RAST.CDS.2423) or (Shewanella_baltica_S14_bc11__testmultiplegenomes.RAST.CDS.360 or Shewanella_baltica_S14_bc11__testmultiplegenomes.RAST.CDS.2424).

Genes: Shewanella_baltica_S14_bc11__testmultiplegenomes.RAST.CDS.4183, Shewanella_baltica_S14_bc11__testmultiplegenomes.RAST.CDS.4184, Shewanella_baltica_S14_bc11__testmultiplegenomes.RAST.CDS.1957, Shewanella_baltica_S14_bc11__testmultiplegenomes.RAST.CDS.4181, Shewanella_baltica_S14_bc11__testmultiplegenomes.RAST.CDS.4182, Shewanella_baltica_S14_bc11__testmultiplegenomes.RAST.CDS.358, Shewanella_baltica_S14_bc11__testmultiplegenomes.RAST.CDS.361, Shewanella_baltica_S14_bc11__testmultiplegenomes.RAST.CDS.359, Shewanella_baltica_S14_bc11__testmultiplegenomes.RAST.CDS.2423, Shewanella_baltica_S14_bc11__testmultiplegenomes.RAST.CDS.360, Shewanella_baltica_S14_bc11__testmultiplegenomes.RAST.CDS.2424